BIFADO (manuelgloeckler/ncmw): PPP
Organism: an organism or community that the file does not name
13 reactions and 13 genes.

- D-Glucose 6-phosphate_C6H13O9P + NADP+_C21H28N7O17P3 <-> H+ + NADPH_C21H30N7O17P3 + 6-phospho-D-glucono-1,5-lactone_C6H9O9P in the cytosol. glucose 6-phosphate dehydrogenase (EC 1.1.1.49), encoded by BIFADO_00994 and BIFADO_00993.
- H2O_H2O + 6-phospho-D-glucono-1,5-lactone_C6H9O9P -> H+ + 6-Phospho-D-gluconate_C6H10O10P in the cytosol. 6-phosphogluconolactonase (EC 3.1.1.31), encoded by BIFADO_00992.
- NADP+_C21H28N7O17P3 + 6-Phospho-D-gluconate_C6H10O10P -> CO2_CO2 + NADPH_C21H30N7O17P3 + D-Ribulose 5-phosphate_C5H11O8P in the cytosol. phosphogluconate dehydrogenase (EC 1.1.1.44), encoded by BIFADO_00412 and BIFADO_00991.
- alpha-D-Ribose 5-phosphate_C5H11O8P <-> D-Ribulose 5-phosphate_C5H11O8P in the cytosol. ribose-5-phosphate isomerase (EC 5.3.1.6), encoded by BIFADO_00616.
- D-Ribulose 5-phosphate_C5H11O8P <-> D-Xylulose 5-phosphate_C5H11O8P in the cytosol. ribulose 5-phosphate 3-epimerase (EC 5.1.3.1), encoded by BIFADO_01207.
- alpha-D-Ribose 5-phosphate_C5H11O8P + D-Xylulose 5-phosphate_C5H11O8P <-> Glyceraldehyde 3-phosphate_C3H7O6P + Sedoheptulose 7-phosphate_C7H15O10P in the cytosol. transketolase (EC 2.2.1.1), encoded by BIFADO_01156.
- D-Fructose 6-phosphate_C6H13O9P + D-Erythrose 4-phosphate_C4H9O7P <-> Glyceraldehyde 3-phosphate_C3H7O6P + Sedoheptulose 7-phosphate_C7H15O10P in the cytosol. transaldolase (EC 2.2.1.2), encoded by BIFADO_01155.
- D-Erythrose 4-phosphate_C4H9O7P + D-Xylulose 5-phosphate_C5H11O8P <-> D-Fructose 6-phosphate_C6H13O9P + Glyceraldehyde 3-phosphate_C3H7O6P in the cytosol. transketolase (EC 2.2.1.1), encoded by BIFADO_01156.
- ATP_C10H16N5O13P3 + alpha-D-Ribose 5-phosphate_C5H11O8P <-> H+ + 5-Phospho-alpha-D-ribose 1-diphosphate_C5H13O14P3 + AMP_C10H14N5O7P in the cytosol. phosphoribosylpyrophosphate synthetase (EC 2.7.6.1), encoded by BIFADO_01734 and BIFADO_01898.
- ATP_C10H16N5O13P3 + alpha-D-Ribose 1-phosphate_C5H11O8P -> ADP_C10H15N5O10P2 + H+ + D-Ribose 1,5-bisphosphate_C5H8O11P2 in the cytosol. ribose 1-phosphokinase, no gene assigned.
- ADP_C10H15N5O10P2 + H+ + 2-Deoxy-D-ribose 5-phosphate_C5H11O7P <-> ATP_C10H16N5O13P3 + D-deoxy-D-ribose_C5H10O4 in the cytosol. ribokinase (EC 2.7.1.15), encoded by BIFADO_01736.
- ATP_C10H16N5O13P3 + D-Ribose_C5H10O5 -> ADP_C10H15N5O10P2 + H+ + alpha-D-Ribose 5-phosphate_C5H11O8P in the cytosol. ribokinase (EC 2.7.1.15), encoded by BIFADO_01736.
- ATP_C10H16N5O13P3 + D-Gluconate_C6H12O7 -> ADP_C10H15N5O10P2 + H+ + 6-Phospho-D-gluconate_C6H10O10P in the cytosol. gluconokinase (EC 2.7.1.12), encoded by BIFADO_00414.

Genes: BIFADO_00994, BIFADO_00993, BIFADO_00992, BIFADO_00412, BIFADO_00991, BIFADO_00616, BIFADO_01207, BIFADO_01156, BIFADO_01155, BIFADO_01734, BIFADO_01898, BIFADO_01736, BIFADO_00414